A KEGG organism pathway
Organism: Bartonella krasnovii OE 1-1 (Prokaryotes > Bacteria > Alphaproteobacteria > Bartonella)
The steps and any description are KEGG's general ones. This genome's genes are matched to them by orthology.

Reaction sequence 1
1. D-Fructose 6-phosphate => D-Glucosamine 6-phosphate. L-Glutamine + D-Fructose 6-phosphate <=> L-Glutamate + D-Glucosamine 6-phosphate (R00768, EC 2.6.1.16). Catalysed by glutamine---fructose-6-phosphate transaminase (isomerizing): glmS (D1092_03350).
2. D-Glucosamine 6-phosphate => alpha-D-Glucosamine 1-phosphate. alpha-D-Glucosamine 1-phosphate <=> D-Glucosamine 6-phosphate (R02060, EC 5.4.2.10). Catalysed by phosphoglucosamine mutase: D1092_07550.
3. alpha-D-Glucosamine 1-phosphate => N-Acetyl-alpha-D-glucosamine 1-phosphate. Acetyl-CoA + alpha-D-Glucosamine 1-phosphate <=> CoA + N-Acetyl-alpha-D-glucosamine 1-phosphate (R05332, EC 2.3.1.157). Catalysed by bifunctional UDP-N-acetylglucosamine pyrophosphorylase / glucosamine-1-phosphate N-acetyltransferase: glmU (D1092_03345).
4. N-Acetyl-alpha-D-glucosamine 1-phosphate => UDP-N-acetyl-alpha-D-glucosamine. UTP + N-Acetyl-alpha-D-glucosamine 1-phosphate <=> Diphosphate + UDP-N-acetyl-alpha-D-glucosamine (R00416, EC 2.7.7.23). Catalysed by bifunctional UDP-N-acetylglucosamine pyrophosphorylase / glucosamine-1-phosphate N-acetyltransferase: glmU.
5. UDP-N-acetyl-alpha-D-glucosamine => UDP-N-acetyl-3-(1-carboxyvinyl)-D-glucosamine. Phosphoenolpyruvate + UDP-N-acetyl-alpha-D-glucosamine <=> UDP-N-acetyl-3-(1-carboxyvinyl)-D-glucosamine + Orthophosphate (R00660, EC 2.5.1.7). Catalysed by UDP-N-acetylglucosamine 1-carboxyvinyltransferase: murA (D1092_07080).
6. UDP-N-acetyl-3-(1-carboxyvinyl)-D-glucosamine => UDP-N-acetylmuramate. UDP-N-acetylmuramate + NAD+ <=> UDP-N-acetyl-3-(1-carboxyvinyl)-D-glucosamine + NADH + H+ (R03191, EC 1.3.1.98). Catalysed by UDP-N-acetylmuramate dehydrogenase: murB (D1092_05630). Alternatively: UDP-N-acetylmuramate + NADP+ <=> UDP-N-acetyl-3-(1-carboxyvinyl)-D-glucosamine + NADPH + H+ (R03192, EC 1.3.1.98). Catalysed by UDP-N-acetylmuramate dehydrogenase: murB.

Reaction sequence 2 (genes listed for only part of it)
1. D-Ribulose 5-phosphate => D-Arabinose 5-phosphate. D-Arabinose 5-phosphate <=> D-Ribulose 5-phosphate (R01530, EC 5.3.1.13). Catalysed by arabinose-5-phosphate isomerase: D1092_00345.
2. D-Arabinose 5-phosphate => 3-Deoxy-D-manno-octulosonate 8-phosphate. 3-Deoxy-D-manno-octulosonate 8-phosphate + Orthophosphate <=> Phosphoenolpyruvate + D-Arabinose 5-phosphate + H2O (R03254, EC 2.5.1.55). Catalysed by 2-dehydro-3-deoxyphosphooctonate aldolase (KDO 8-P synthase): D1092_02305.
3. 3-Deoxy-D-manno-octulosonate 8-phosphate => 3-Deoxy-D-manno-octulosonate. Reaction R03350. No gene is listed for this step.
4. 3-Deoxy-D-manno-octulosonate => CMP-3-deoxy-D-manno-octulosonate. CTP + 3-Deoxy-D-manno-octulosonate <=> Diphosphate + CMP-3-deoxy-D-manno-octulosonate (R03351, EC 2.7.7.38). Catalysed by 3-deoxy-manno-octulosonate cytidylyltransferase (CMP-KDO synthetase): D1092_00640.

Reaction sequence 3 (genes listed for only part of it)
1. alpha-D-Glucose => alpha-D-Glucose 6-phosphate. Reaction R01786 or R02189. No gene is listed for this step.
2. alpha-D-Glucose 6-phosphate => D-Glucose 1-phosphate. D-Glucose 1-phosphate <=> alpha-D-Glucose 6-phosphate (R00959, EC 5.4.2.2). Catalysed by phosphoglucomutase: D1092_06120.
3. D-Glucose 1-phosphate => UDP-glucose. UTP + D-Glucose 1-phosphate <=> Diphosphate + UDP-glucose (R00289, EC 2.7.7.9). Catalysed by UTP--glucose-1-phosphate uridylyltransferase: D1092_00340.

Further reactions
* alpha-D-Glucose 6-phosphate <=> D-Fructose 6-phosphate (R13199, EC 5.3.1.9). Catalysed by glucose-6-phosphate isomerase: D1092_00100.

The pathway described above: Biosynthesis of nucleotide sugars - Bartonella krasnovii OE 1-1
KEGG pathway barn01250
Class: Pathway map

Modules complete in this genome
* UDP-GlcNAc biosynthesis, prokaryotes, Fru-6P => UDP-GlcNAc (M00909)
* UDP-MurNAc biosynthesis, Fru-6P => UDP-MurNAc (M00995)
